# Tyrosine metabolism - Clostridium perfringens 13
KEGG pathway cpe00350
Organism: Clostridium perfringens 13 (Prokaryotes > Bacteria > Clostridia > Clostridium)
Projected from a reference pathway through KEGG orthologs, so not all of it need apply to this organism.
Class: Metabolism > Amino acid metabolism

## Reactions
L-Tyrosine <=> 3-(4-Hydroxyphenyl)pyruvate. L-Tyrosine + 2-Oxoglutarate <=> 3-(4-Hydroxyphenyl)pyruvate + L-Glutamate (R00734, EC 2.6.1.1). Catalysed by aspartate aminotransferase: CPE1670.
3,4-Dihydroxyphenylethyleneglycol <=> 3,4-Dihydroxymandelaldehyde. 3,4-Dihydroxyphenylethyleneglycol + NAD+ <=> 3,4-Dihydroxymandelaldehyde + NADH + H+ (R04880, EC 1.1.1.1). Catalysed by acetaldehyde dehydrogenase / alcohol dehydrogenase: CPE2531; alcohol dehydrogenase: CPE0449.
